One subsystem of Gut microbiome atlas model msp_0671, a genome-scale metabolic model of Turicibacter sanguinis 1 (metagenomic species pangenome msp_0671): 20 reactions.
The model file names no subsystems; reactions are grouped by the subsystem or pathway that their identifiers have in BiGG, VMH, KEGG or MetaCyc, so a group may be only a fragment of its pathway.

1. beta-D-Glucoside glucohydrolase, EC 3.2.1.21
   H2O + CELB → 2 beta-D-Glucose  (cytosol)

2. 1,4-beta-D-Glucan glucohydrolase, EC 3.2.1.74, 3.2.1.21
   H2O + CELB → 2 D-Glucose  (cytosol)

3. Amylomaltase (maltotriose), EC 2.4.1.25
   Maltose + Amylotriose ⇌ D-Glucose + Maltotetraose  (cytosol)

4. Amylomaltase (maltotetraose), EC 2.4.1.25
   Maltose + Maltotetraose ⇌ D-Glucose + Maltopentaose  (cytosol)

5. Amylomaltase (maltopentaose), EC 2.4.1.25
   Maltose + Maltopentaose ⇌ D-Glucose + Maltohexaose  (cytosol)

6. UDP-D-glucuronate carboxy-lyase, EC 4.1.1.35
   H+ + UDPglucuronate ⇌ CO2 + UDP-xylose  (cytosol)

7. beta-D-Glucose 1-phosphate 1,6-phosphomutase, EC 5.4.2.6
   beta-D-Glucose 1-phosphate ⇌ beta-D-Glucose 6-phosphate  (cytosol)

8. Protein-N(pai)-phosphohistidine:sugar N(pai)-phosphotransferase, EC 2.7.1.69
   H+ + Sucrose + Protein N-pros-phosphohistidine → 6-Phosphosucrose + Protein histidine  (cytosol)

9. Sucrose 6-phosphate fructohydrolase, EC 3.2.1.26
   H2O + 6-Phosphosucrose → D-glucose-6-phosphate + D-Fructose  (cytosol)

10. Dextrin 6-alpha-D-glucanohydrolase, EC 3.2.1.33
   H2O + Starch → D-Glucose + Amylose  (cytosol)

11. 1,4-alpha-D-Glucan:orthophosphate alpha-D-glucosyltransferase, EC 2.4.1.1
   Phosphate + H+ + Starch ⇌ Glucose-1-phosphate + Amylose  (cytosol)

12. ATP:alpha-D-glucose-1-phosphate adenyltransferase, EC 2.7.7.27
   ATP + Glucose-1-phosphate ⇌ PPi + ADPglucose  (cytosol)

13. Cyclomaltodextrin dextrin-hydrolase (decyclizing), EC 3.2.1.54
   H2O + Cyclomaltodextrin → Maltodextrin  (cytosol)

14. D-Glucoside glucohydrolase, EC 3.2.1.21
   H2O + D-Glucoside → D-Glucose + ROH  (cytosol)

15. 1,4-alpha-D-Glucan maltohydrolase, EC 3.2.1.2
   Starch → 4 D-Glucose + Maltose  (cytosol)

16. alpha-D-Glucoside glucohydrolase, EC 3.2.1.20
   H2O + Maltose → 2 D-Glucose  (cytosol)

17. Maltose alpha-D-glucosylmutase, EC 5.4.99.16
   Maltose ⇌ TRHL  (cytosol)

18. rxn11965, EC 2.7.1.69
   H+ + TRHL + Protein N-pros-phosphohistidine → Trehalose 6-phosphate + Protein histidine  (cytosol)

19. alpha,alpha-Trehalose-6-phosphate phosphoglucohydrolase, EC 3.2.1.122, 3.2.1.93
   H2O + Trehalose 6-phosphate → D-Glucose + D-glucose-6-phosphate  (cytosol)

20. Protein-N(pai)-phosphohistidine:sugar N(pai)-phosphotransferase, EC 2.7.1.69
   H+ + Maltose + Protein N-pros-phosphohistidine → maltose-6-phosphate + Protein histidine  (cytosol)

Subsystem: Starch and sucrose metabolism